# Cardiolipin Biosynthesis CL(18:2(9Z,12Z)/22:5(4Z,7Z,10Z,13Z,16Z)/22:6(4Z,7Z,10Z,13Z,16Z,19Z)/16:0) (SMP0659190)

Organism: Rattus norvegicus
Category: Metabolite Pathway / Metabolic

## Description
Cardiolipin (CL) is an important component of the inner mitochondrial membrane where it constitutes about 20% of the total lipid composition. It is essential for the optimal function of numerous enzymes that are involved in mitochondrial energy metabolism (Wikipedia). Cardiolipin biosynthesis occurs mainly in the mitochondria, but there also exists an alternative synthesis route for CDP-diacylglycerol that takes place in the endoplasmic reticulum. This second route may supplement this pathway. All membrane-localized enzymes are coloured dark green in the image. First, dihydroxyacetone phosphate (or glycerone phosphate) from glycolysis is used by the cytosolic enzyme glycerol-3-phosphate dehydrogenase [NAD(+)] to synthesize sn-glycerol 3-phosphate. Second, the mitochondrial outer membrane enzyme glycerol-3-phosphate acyltransferase esterifies an acyl-group to the sn-1 position of sn-glycerol 3-phosphate to form 1-acyl-sn-glycerol 3-phosphate (lysophosphatidic acid or LPA). Third, the enzyme 1-acyl-sn-glycerol-3-phosphate acyltransferase converts LPA into phosphatidic acid (PA or 1,2-diacyl-sn-glycerol 3-phosphate) by esterifying an acyl-group to the sn-2 position of the glycerol backbone. PA is then transferred to the inner mitochondrial membrane to continue cardiolipin synthesis. Fourth, magnesium-dependent phosphatidate cytidylyltransferase catalyzes the conversion of PA into CDP-diacylglycerol. Fifth, CDP-diacylglycerol--glycerol-3-phosphate 3-phosphatidyltransferase synthesizes phosphatidylglycerophosphate (PGP). Sixth, phosphatidylglycerophosphatase and protein-tyrosine phosphatase dephosphorylates PGP to form phosphatidylglycerol (PG). Last, cardiolipin synthase catalyzes the synthesis of cardiolipin by transferring a phosphatidyl group from a second CDP-diacylglycerol to PG. It requires a divalent metal cation cofactor.

## References
PMID 15057822, PMID 22673903, PMID 15489334, PMID 15632090